Mycolic acid biosynthesis - Streptomyces sp. SirexAA-E
KEGG pathway ssx00074
Organism: Streptomyces sp. SirexAA-E (Prokaryotes > Bacteria > Actinomycetota > Streptomyces)
Genes are placed on KEGG's reference pathway by orthology. The organism may not use every step.
Only part of this genome's gene assignments is listed here.
Class: Metabolism > Lipid metabolism

[Reactions]
  Acetyl-CoA => Malonyl-CoA. ATP + Acetyl-CoA + HCO3- <=> ADP + Orthophosphate + Malonyl-CoA (R00742, EC 6.4.1.2). Catalysed by acetyl-CoA/propionyl-CoA/long-chain acyl-CoA carboxylase, biotin carboxylase, biotin carboxyl carrier protein: SACTE_4181, SACTE_6342.
  Malonyl-CoA + Acyl-carrier protein => Malonyl-[acyl-carrier protein]. Malonyl-CoA + Acyl-carrier protein <=> CoA + Malonyl-[acyl-carrier protein] (R01626, EC 2.3.1.39). Catalysed by [acyl-carrier-protein] S-malonyltransferase: SACTE_1886, SACTE_5569.
  Long-chain trans-2-enoyl-[acyl-carrier protein] => Long-chain acyl-[acyl-carrier protein]. Long-chain acyl-[acyl-carrier protein] + NAD+ <=> Long-chain trans-2-enoyl-[acyl-carrier protein] + NADH + H+ (R13261, EC 1.3.1.118). Catalysed by meromycolic acid enoyl-[acyl-carrier protein] reductase: SACTE_1239.
  Very-long-chain trans-2-enoyl-[acyl-carrier protein] => Very-long-chain acyl-[acyl-carrier protein]. Very-long-chain acyl-[acyl-carrier protein] + NAD+ <=> Very-long-chain trans-2-enoyl-[acyl-carrier protein] + NADH + H+ (R13265, EC 1.3.1.118). Catalysed by meromycolic acid enoyl-[acyl-carrier protein] reductase: SACTE_1239.
  Ultra-long-chain mono-unsaturated trans-2-enoyl-[acyl-carrier protein] => Ultra-long-chain mono-unsaturated acyl-[acyl-carrier protein]. Ultra-long-chain mono-unsaturated acyl-[acyl-carrier protein] + NAD+ <=> Ultra-long-chain mono-unsaturated trans-2-enoyl-[acyl-carrier protein] + NADH + H+ (R13269, EC 1.3.1.118). Catalysed by meromycolic acid enoyl-[acyl-carrier protein] reductase: SACTE_1239.
  Ultra-long-chain di-unsaturated trans-2-enoyl-[acyl-carrier protein] => Ultra-long-chain di-unsaturated acyl-[acyl-carrier protein]. Ultra-long-chain di-unsaturated acyl-[acyl-carrier protein] + NAD+ <=> Ultra-long-chain di-unsaturated trans-2-enoyl-[acyl-carrier protein] + NADH + H+ (R13273, EC 1.3.1.118). Catalysed by meromycolic acid enoyl-[acyl-carrier protein] reductase: SACTE_1239.
  Very-long-chain acyl-CoA => Very-long-chain alpha-carboxyacyl-CoA. ATP + Very-long-chain acyl-CoA + HCO3- <=> ADP + Orthophosphate + Very-long-chain alpha-carboxyacyl-CoA (R13256, EC 6.4.1.-). Catalysed by acetyl-CoA/propionyl-CoA/long-chain acyl-CoA carboxylase, biotin carboxylase, biotin carboxyl carrier protein: SACTE_4181, SACTE_6342; propionyl-CoA/long-chain acyl-CoA carboxylase carboxyl transferase subunit: SACTE_4186; acyl-CoA carboxylase epsilon subunit: SACTE_4185.
  Apo-[acyl-carrier protein] => Acyl-carrier protein. CoA + Apo-[acyl-carrier protein] <=> Adenosine 3',5'-bisphosphate + Acyl-carrier protein (R01625, EC 2.7.8.7). Catalysed by holo-[acyl-carrier protein] synthase: SACTE_4013.

[Other genes on the map]
  SACTE_5279: fatty acid desaturase type 2 [K03921; EC 1.14.19.2, 1.14.19.11, 1.14.19.26]
  SACTE_5887: fatty acid desaturase type 2 [K03921; EC 1.14.19.2, 1.14.19.11, 1.14.19.26]
